Pantothenate and CoA biosynthesis in Borrelia burgdorferi (strain JD1)
Subsystem of Path2Models BMID000000142813, a genome-scale metabolic model of Borrelia burgdorferi (strain JD1). It holds 10 reactions and 5 genes.
The model assigns no subsystems; reactions are grouped by the KEGG pathway of their KEGG reaction, so a group may be only a fragment of its pathway. Arrows are two-way because the pipeline did not curate directions.

- H(+) + CoA + ADP ⇌ ATP + 3'-dephospho-CoA(2-) in the intracellular. ATP:dephospho-CoA 3'-phosphotransferase (EC 2.7.1.24), encoded by BbuJD1_0547.
- H(+) + ATP + D-pantetheine 4'-phosphate ⇌ diphosphate(3-) + 3'-dephospho-CoA(2-) in the intracellular. ATP:pantetheine-4'-phosphate adenylyltransferase (EC 2.7.7.3), encoded by BbuJD1_0702.
- H2O + 3'-dephospho-CoA(2-) ⇌ 2 H(+) + AMP + D-pantetheine 4'-phosphate in the intracellular. Dephospho-CoA nucleotidohydrolase (EC 3.6.1.9), encoded by BbuJD1_0702.
- H(+) + D-pantetheine 4'-phosphate + ADP ⇌ pantetheine + ATP in the intracellular. ATP:pantothenate 4'-phosphotransferase (EC 2.7.1.33, 2.7.1.34), encoded by BbuJD1_0527.
- H(+) + N-[(R)-4-phosphonatopantothenoyl]-L-cysteinate ⇌ CO(2) + D-pantetheine 4'-phosphate in the intracellular. N-[(R)-4'-Phosphopantothenoyl]-L-cysteine carboxy-lyase (EC 4.1.1.36), encoded by BbuJD1_0812.
- H(+) + diphosphate(3-) + AMP + N-[(R)-4-phosphonatopantothenoyl]-L-cysteinate ⇌ ATP + (R)-4'-phosphopantothenate + L-cysteine zwitterion in the intracellular. (R)-4'-Phosphopantothenate:L-cysteine ligase (EC 6.3.2.5), encoded by BbuJD1_0812.
- (R)-4'-phosphopantothenate + L-cysteine zwitterion + CTP(3-) ⇌ H(+) + diphosphate(3-) + CMP + N-[(R)-4-phosphonatopantothenoyl]-L-cysteinate in the intracellular. (R)-4'-Phosphopantothenate:L-cysteine ligase (EC 6.3.2.5), encoded by BbuJD1_0812.
- H(+) + N-[(R)-4-phosphonatopantothenoyl]-L-cysteinate + ADP ⇌ ATP + N-[(R)-pantothenoyl]-L-cysteinate in the intracellular. ATP:pantothenate 4'-phosphotransferase (EC 2.7.1.33), encoded by BbuJD1_0527.
- H(+) + (R)-4'-phosphopantothenate + ADP ⇌ ATP + (R)-pantothenate in the intracellular. ATP:pantothenate 4'-phosphotransferase (EC 2.7.1.33), encoded by BbuJD1_0527.
- CoA + apo-[acyl-carrier protein] ⇌ adenosine 3',5'-bisphosphate + holo-[acyl-carrier protein] in the intracellular. CoA:apo-[acyl-carrier-protein] pantetheinephosphotransferase (EC 2.7.8.-, 2.7.8.7), encoded by BbuJD1_0010.